# Glycolysis / Gluconeogenesis - Candidatus Kinetoplastidibacterium crithidiae (ex Angomonas deanei ATCC 30255)
KEGG pathway kci00010
Organism: Candidatus Kinetoplastidibacterium crithidiae (ex Angomonas deanei ATCC 30255) (Prokaryotes > Bacteria > Betaproteobacteria > Kinetoplastidibacterium)
Projected from a reference pathway through KEGG orthologs, so not all of it need apply to this organism.
Class: Metabolism > Carbohydrate metabolism

Glycolysis is the process of converting glucose into pyruvate and generating small amounts of ATP (energy) and NADH (reducing power). It is a central pathway that produces important precursor metabolites: six-carbon compounds of glucose-6P and fructose-6P and three-carbon compounds of glycerone-P, glyceraldehyde-3P, glycerate-3P, phosphoenolpyruvate, and pyruvate. Acetyl-CoA, another important precursor metabolite, is produced by oxidative decarboxylation of pyruvate. When the enzyme genes of this pathway are examined in completely sequenced genomes, the reaction steps of three-carbon compounds from glycerone-P to pyruvate form a conserved core module, which is found in almost all organisms and which sometimes contains operon structures in bacterial genomes. Gluconeogenesis is a synthesis pathway of glucose from noncarbohydrate precursors. It is essentially a reversal of glycolysis with minor variations of alternative paths.

Pyruvate oxidation, pyruvate => acetyl-CoA (module M00307, complete in this genome):
1. Pyruvate + Thiamin diphosphate => 2-(alpha-Hydroxyethyl)thiamine diphosphate. Pyruvate + Thiamin diphosphate <=> 2-(alpha-Hydroxyethyl)thiamine diphosphate + CO2 (R00014, EC 1.2.4.1). Catalysed by pyruvate dehydrogenase E1 component: aceE (CKCE_0327).
2. 2-(alpha-Hydroxyethyl)thiamine diphosphate + Enzyme N6-(lipoyl)lysine <=> [Dihydrolipoyllysine-residue acetyltransferase] S-acetyldihydrolipoyllysine + Thiamin diphosphate (R03270, EC 1.2.4.1). Catalysed by pyruvate dehydrogenase E1 component: aceE.
3. [Dihydrolipoyllysine-residue acetyltransferase] S-acetyldihydrolipoyllysine <=> Acetyl-CoA + Enzyme N6-(dihydrolipoyl)lysine. Acetyl-CoA + Enzyme N6-(dihydrolipoyl)lysine <=> CoA + [Dihydrolipoyllysine-residue acetyltransferase] S-acetyldihydrolipoyllysine (R02569, EC 2.3.1.12). Catalysed by pyruvate dehydrogenase E2 component (dihydrolipoyllysine-residue acetyltransferase): aceF (CKCE_0326).
Alternative to steps 1-3: Pyruvate => Acetyl-CoA. Pyruvate + CoA + NAD+ <=> Acetyl-CoA + CO2 + NADH + H+ (R00209, EC 1.2.1.104). Catalysed by pyruvate dehydrogenase E1 component: aceE; dihydrolipoyl dehydrogenase: odhL (CKCE_0179), CKCE_0325; pyruvate dehydrogenase E2 component (dihydrolipoyllysine-residue acetyltransferase): aceF.
4. Enzyme N6-(dihydrolipoyl)lysine <=> Enzyme N6-(lipoyl)lysine. Enzyme N6-(dihydrolipoyl)lysine + NAD+ <=> Enzyme N6-(lipoyl)lysine + NADH + H+ (R07618, EC 1.8.1.4). Catalysed by dihydrolipoyl dehydrogenase: odhL, CKCE_0325.

Gluconeogenesis, oxaloacetate => fructose-6P (module M00003, partly present):
1. Oxaloacetate => Phosphoenolpyruvate. Reaction R00431 or R00726 or R00341. No gene is listed for this step.
2. Phosphoenolpyruvate <=> 2-Phospho-D-glycerate. 2-Phospho-D-glycerate <=> Phosphoenolpyruvate + H2O (R00658, EC 4.2.1.11). Catalysed by enolase 1/2/3: CKCE_0172.
3. 2-Phospho-D-glycerate <=> 3-Phospho-D-glycerate (R01518, EC 5.4.2.11). Catalysed by 2,3-bisphosphoglycerate-dependent phosphoglycerate mutase: CKCE_0490.
4. 3-Phospho-D-glycerate <=> 3-Phospho-D-glyceroyl phosphate. ATP + 3-Phospho-D-glycerate <=> ADP + 3-Phospho-D-glyceroyl phosphate (R01512, EC 2.7.2.3). Catalysed by phosphoglycerate kinase: CKCE_0738.
5. 3-Phospho-D-glyceroyl phosphate <=> D-Glyceraldehyde 3-phosphate. D-Glyceraldehyde 3-phosphate + Orthophosphate + NAD+ <=> 3-Phospho-D-glyceroyl phosphate + NADH + H+ (R01061, EC 1.2.1.12). Catalysed by glyceraldehyde 3-phosphate dehydrogenase (phosphorylating): CKCE_0737.
6. D-Glyceraldehyde 3-phosphate <=> Glycerone phosphate (R01015, EC 5.3.1.1). Catalysed by triosephosphate isomerase (TIM): tpiA (CKCE_0110).
7. Glycerone phosphate + D-Glyceraldehyde 3-phosphate <=> D-Fructose 1,6-bisphosphate. D-Fructose 1,6-bisphosphate <=> Glycerone phosphate + D-Glyceraldehyde 3-phosphate (R01068, EC 4.1.2.13). Catalysed by fructose-bisphosphate aldolase, class II: CKCE_0740.
8. D-Fructose 1,6-bisphosphate => D-Fructose 6-phosphate. D-Fructose 1,6-bisphosphate + H2O <=> D-Fructose 6-phosphate + Orthophosphate (R00762, EC 3.1.3.11). Catalysed by fructose-1,6-bisphosphatase I: CKCE_0254.

Further reactions:
Pyruvate <=> Phosphoenolpyruvate. ATP + Pyruvate + H2O <=> AMP + Phosphoenolpyruvate + Orthophosphate (R00199, EC 2.7.9.2). Catalysed by pyruvate, water dikinase: ppsA (CKCE_0291).
Acetate => Acetyl-CoA. ATP + Acetate + CoA <=> AMP + Diphosphate + Acetyl-CoA (R00235, EC 6.2.1.1). Catalysed by acetyl-CoA synthetase: CKCE_0169.
(S)-Lactate <=> Pyruvate. (S)-Lactate + NAD+ <=> Pyruvate + NADH + H+ (R00703, EC 1.1.1.27). Catalysed by L-lactate dehydrogenase: CKCE_0517.
Ethanol <=> Acetaldehyde. Ethanol + NAD+ <=> Acetaldehyde + NADH + H+ (R00754, EC 1.1.1.1). Catalysed by alcohol dehydrogenase, propanol-preferring: CKCE_0275.

Modules complete in this genome:
Pyruvate oxidation, pyruvate => acetyl-CoA (M00307)
